C_beijerinckii_13821 (DriesClose/Validation-PaRMMoSaHN): PWY-8404
Organism: an organism or community that the file does not name
23 reactions and 11 genes.

1. 2-phospho-D-glycerate hydro-lyase (phosphoenolpyruvate-forming), EC 4.2.1.11
   2-Phospho-D-glycerate <=> H2O + Phosphoenolpyruvate  (cytosol)
   Genes: EGBHEG_25955

2. ATP:pyruvate 2-O-phosphotransferase, EC 2.7.1.40
   H+ + ADP + Phosphoenolpyruvate => Pyruvate + ATP  (cytosol)
   Genes: EGBHEG_06850 or EGBHEG_25260

3. GTP:pyruvate 2-O-phosphotransferase, EC 2.7.1.40
   H+ + Phosphoenolpyruvate + GDP => Pyruvate + GTP  (cytosol)
   Genes: EGBHEG_06850 or EGBHEG_25260

4. CTP:pyruvate 2-O-phosphotransferase, EC 2.7.1.40
   H+ + Phosphoenolpyruvate + CDP => Pyruvate + CTP  (cytosol)
   Genes: EGBHEG_06850 or EGBHEG_25260

5. UTP:pyruvate 2-O-phosphotransferase, EC 2.7.1.40
   H+ + UDP + Phosphoenolpyruvate => Pyruvate + UTP  (cytosol)
   Genes: EGBHEG_06850 or EGBHEG_25260

6. ITP:pyruvate 2-O-phosphotransferase, EC 2.7.1.40
   H+ + Phosphoenolpyruvate + IDP => Pyruvate + ITP  (cytosol)
   Genes: EGBHEG_06850 or EGBHEG_25260

7. dATP:pyruvate 2-O-phosphotransferase, EC 2.7.1.40
   H+ + Phosphoenolpyruvate + dADP => Pyruvate + dATP  (cytosol)
   Genes: EGBHEG_06850 or EGBHEG_25260

8. dGTP:pyruvate 2-O-phosphotransferase, EC 2.7.1.40
   H+ + Phosphoenolpyruvate + dGDP => Pyruvate + dGTP  (cytosol)
   Genes: EGBHEG_06850 or EGBHEG_25260

9. NTP:pyruvate O2-phosphotransferase, EC 2.7.1.40
   H+ + Phosphoenolpyruvate + NDP => Pyruvate + NTP  (cytosol)
   Genes: EGBHEG_06850 or EGBHEG_25260

10. ATP:D-fructose 1-phosphotransferase, EC 2.7.1.3
   ATP + D-Fructose => H+ + ADP + D-fructose-1-phosphate  (cytosol)

11. D-Fructose 1-phosphate D-glyceraldehyde-3-phosphate-lyase, EC 4.1.2.13, 4.1.2.7
   D-fructose-1-phosphate <=> Glycerone-phosphate + D-Glyceraldehyde  (cytosol)
   Genes: EGBHEG_00765 or EGBHEG_16535

12. D-glyceraldehyde-3-phosphate aldose-ketose-isomerase, EC 5.3.1.1
   Glyceraldehyde3-phosphate <=> Glycerone-phosphate  (cytosol)
   Genes: EGBHEG_07860 or EGBHEG_25940

13. D-fructose-1,6-bisphosphate D-glyceraldehyde-3-phosphate-lyase (glycerone-phosphate-forming), EC 4.1.2.13, 4.1.2.7
   D-fructose-1,6-bisphosphate <=> Glycerone-phosphate + Glyceraldehyde3-phosphate  (cytosol)
   Genes: EGBHEG_00765 or EGBHEG_16535

14. Sedoheptulose 1,7-bisphosphate D-glyceraldehyde-3-phosphate-lyase, EC 4.1.2.13, 4.1.2.7
   Sedoheptulose 1,7-bisphosphate <=> Glycerone-phosphate + D-Erythrose4-phosphate  (cytosol)
   Genes: EGBHEG_00765 or EGBHEG_16535

15. beta-D-fructose-1,6-bisphosphate D-glyceraldehyde-3-phosphate-lyase (glycerone-phosphate-forming), EC 4.1.2.13, 4.1.2.7
   1,6-di-O-phosphonato-beta-D-fructofuranose <=> Glycerone-phosphate + Glyceraldehyde3-phosphate  (cytosol)
   Genes: EGBHEG_00765 or EGBHEG_16535

16. D-Glyceraldehyde-3-phosphate:NAD+ oxidoreductase(phosphorylating), EC 1.2.1.12
   Phosphate + NAD + Glyceraldehyde3-phosphate <=> H+ + NADH + 1,3-Bisphospho-D-glycerate  (cytosol)
   Genes: EGBHEG_25930

17. ATP:3-phospho-D-glycerate 1-phosphotransferase, EC 2.7.2.3
   ATP + 3-Phosphoglycerate <=> ADP + 1,3-Bisphospho-D-glycerate  (cytosol)
   Genes: EGBHEG_25935

18. ATP:D-glyceraldehyde 3-phosphotransferase, EC 2.7.1.28
   ATP + D-Glyceraldehyde => H+ + ADP + Glyceraldehyde3-phosphate  (cytosol)

19. 2,3-bisphospho-D-glycerate 2-phosphohydrolase, EC 5.4.2.11, 3.1.3.13
   H2O + DPG => Phosphate + 2 H+ + 3-Phosphoglycerate  (cytosol)
   Genes: EGBHEG_00010

20. 2-Phospho-D-glycerate 2,3-phosphomutase, EC 5.4.2.12
   2-Phospho-D-glycerate <=> 3-Phosphoglycerate  (cytosol)
   Genes: EGBHEG_00010 or EGBHEG_25945

21. ATP:sedoheptulose 1-phosphotransferase, EC 2.7.1.3
   ATP + Volemulose => ADP + Sedoheptulose 1-phosphate  (cytosol)

22. 3-Phospho-D-erythronate hydro-lyase, EC 4.2.1.11
   3-Phospho-D-erythronate <=> H2O + Phosphoenol-4-deoxy-3-tetrulosonate  (cytosol)
   Genes: EGBHEG_25955

23. ATP:sedoheptulose 1-phosphotransferase, EC 2.7.1.3
   ATP + beta-D-Sedoheptulose => ADP + Sedoheptulose 1-phosphate  (cytosol)